A KEGG organism pathway
Organism: Helicobacter pylori 51 (Prokaryotes > Bacteria > Campylobacterota > Helicobacter)
Derived from the reference map by orthology, which does not show that the pathway is active here.

## Reaction sequence 1
1) D-Fructose 6-phosphate => D-Glucosamine 6-phosphate. L-Glutamine + D-Fructose 6-phosphate <=> L-Glutamate + D-Glucosamine 6-phosphate (R00768, EC 2.6.1.16). Catalysed by glutamine---fructose-6-phosphate transaminase (isomerizing): glmS (KHP_1383).
2) D-Glucosamine 6-phosphate <=> alpha-D-Glucosamine 1-phosphate. alpha-D-Glucosamine 1-phosphate <=> D-Glucosamine 6-phosphate (R02060, EC 5.4.2.10). Catalysed by phosphoglucosamine mutase: glmM (KHP_0078).
3) alpha-D-Glucosamine 1-phosphate => N-Acetyl-alpha-D-glucosamine 1-phosphate. Acetyl-CoA + alpha-D-Glucosamine 1-phosphate <=> CoA + N-Acetyl-alpha-D-glucosamine 1-phosphate (R05332, EC 2.3.1.157). Catalysed by bifunctional UDP-N-acetylglucosamine pyrophosphorylase / glucosamine-1-phosphate N-acetyltransferase: glmU (KHP_0640).
4) N-Acetyl-alpha-D-glucosamine 1-phosphate => UDP-N-acetyl-alpha-D-glucosamine. UTP + N-Acetyl-alpha-D-glucosamine 1-phosphate <=> Diphosphate + UDP-N-acetyl-alpha-D-glucosamine (R00416, EC 2.7.7.23). Catalysed by bifunctional UDP-N-acetylglucosamine pyrophosphorylase / glucosamine-1-phosphate N-acetyltransferase: glmU.
5) UDP-N-acetyl-alpha-D-glucosamine => UDP-N-acetyl-3-(1-carboxyvinyl)-D-glucosamine. Phosphoenolpyruvate + UDP-N-acetyl-alpha-D-glucosamine <=> UDP-N-acetyl-3-(1-carboxyvinyl)-D-glucosamine + Orthophosphate (R00660, EC 2.5.1.7). Catalysed by UDP-N-acetylglucosamine 1-carboxyvinyltransferase: murA (KHP_0673).
6) UDP-N-acetyl-3-(1-carboxyvinyl)-D-glucosamine => UDP-N-acetylmuramate. UDP-N-acetylmuramate + NAD+ <=> UDP-N-acetyl-3-(1-carboxyvinyl)-D-glucosamine + NADH + H+ (R03191, EC 1.3.1.98). Catalysed by UDP-N-acetylmuramate dehydrogenase: murB (KHP_1269). Alternatively: UDP-N-acetylmuramate + NADP+ <=> UDP-N-acetyl-3-(1-carboxyvinyl)-D-glucosamine + NADPH + H+ (R03192, EC 1.3.1.98). Catalysed by UDP-N-acetylmuramate dehydrogenase: murB.

## Reaction sequence 2
1) alpha-D-Glucose => alpha-D-Glucose 6-phosphate. ATP + alpha-D-Glucose <=> ADP + alpha-D-Glucose 6-phosphate (R01786, EC 2.7.1.2). Catalysed by glucokinase: glk (KHP_1003).
2) alpha-D-Glucose 6-phosphate <=> D-Glucose 1-phosphate. D-Glucose 1-phosphate <=> alpha-D-Glucose 6-phosphate (R00959, EC 5.4.2.2). Catalysed by phosphomannomutase / phosphoglucomutase: manB (KHP_1171).
3) D-Glucose 1-phosphate <=> UDP-glucose. UTP + D-Glucose 1-phosphate <=> Diphosphate + UDP-glucose (R00289, EC 2.7.7.9). Catalysed by UTP--glucose-1-phosphate uridylyltransferase: galU (KHP_0675).

## Reaction sequence 3 (genes listed for only part of it)
1) D-Mannose => D-Mannose 6-phosphate. Reaction R01326. No gene is listed for this step.
2) D-Mannose 6-phosphate <=> D-Mannose 1-phosphate (R01818, EC 5.4.2.8). Catalysed by phosphomannomutase / phosphoglucomutase: manB.
3) D-Mannose 1-phosphate <=> GDP-mannose. GTP + D-Mannose 1-phosphate <=> Diphosphate + GDP-mannose (R00885, EC 2.7.7.13). Catalysed by mannose-1-phosphate guanylyltransferase: algA (KHP_1239).

## Further reactions
UDP-glucose <=> UDP-alpha-D-galactose (R00291, EC 5.1.3.2). Catalysed by UDP-glucose 4-epimerase: galE (KHP_0995).
alpha-D-Glucose 6-phosphate <=> beta-D-Fructose 6-phosphate (R02740, EC 5.3.1.9). Catalysed by glucose-6-phosphate isomerase: pgi (KHP_1062).
alpha-D-Glucose 6-phosphate <=> D-Fructose 6-phosphate (R13199, EC 5.3.1.9). Catalysed by glucose-6-phosphate isomerase: pgi.

This pathway is Amino sugar and nucleotide sugar metabolism - Helicobacter pylori 51.
KEGG pathway hpd00520
Class: Metabolism > Glycan biosynthesis and metabolism

## Modules complete in this genome
UDP-Glc biosynthesis, Glc => UDP-Glc (M00549)
UDP-GlcNAc biosynthesis, prokaryotes, Fru-6P => UDP-GlcNAc (M00909)
UDP-MurNAc biosynthesis, Fru-6P => UDP-MurNAc (M00995)
